Pathway: Streptomycin biosynthesis - Azospirillum brasilense Sp 7
KEGG pathway abf00521
Organism: Azospirillum brasilense Sp 7 (Prokaryotes > Bacteria > Alphaproteobacteria > Azospirillum)
The steps and any description are KEGG's general ones. This genome's genes are matched to them by orthology.
Class: Metabolism > Biosynthesis of other secondary metabolites

Streptomycin is an aminocyclitol-aminoglycoside antibiotic produced by Streptomyces griseus. Streptomycin consists of aminocyclitol (streptidine), 6-deoxyhexose (streptose), and N-methyl-L-glucosamine moieties, which are formed by independent biosynthetic pathways. All of the moieties are derived from D-glucose. The streptidine moiety is synthesized via myo-inositol, which is then oxidized at C-1 and transaminated to give scyllo-inosamine. After phosphorylation, the compound is transamidinated by arginine. The same procedure is repeated at the C-3 position. The streptose moiety is made from D-glucose via a dTDP-glucose pathway. The exact biosynthetic route for the N-methyl-L-glucosamine moiety is unknown, though the biosynthetic gene cluster have been proposed.

[dTDP-L-Rha biosynthesis, Glc-1P => dTDP-L-Rha (module M00793, complete in this genome)]
1. D-Glucose 1-phosphate => dTDP-glucose. dTTP + D-Glucose 1-phosphate <=> Diphosphate + dTDP-glucose (R02328, EC 2.7.7.24). Catalysed by glucose-1-phosphate thymidylyltransferase: AMK58_28935.
2. dTDP-glucose => dTDP-4-oxo-6-deoxy-D-glucose. dTDP-glucose <=> dTDP-4-oxo-6-deoxy-D-glucose + H2O (R06513, EC 4.2.1.46). Catalysed by dTDP-glucose 4,6-dehydratase: AMK58_28925.
3. dTDP-4-oxo-6-deoxy-D-glucose <=> dTDP-4-dehydro-beta-L-rhamnose (R06514, EC 5.1.3.13). Catalysed by dTDP-4-dehydrorhamnose 3,5-epimerase: AMK58_28920.
4. dTDP-4-dehydro-beta-L-rhamnose => dTDP-L-rhamnose. dTDP-L-rhamnose + NADP+ <=> dTDP-4-dehydro-beta-L-rhamnose + NADPH + H+ (R02777, EC 1.1.1.133). Catalysed by dTDP-4-dehydrorhamnose reductase: AMK58_28930.

[Further reactions]
D-Glucose 1-phosphate <=> D-Glucose 6-phosphate (R08639, EC 5.4.2.2). Catalysed by phosphoglucomutase: AMK58_12950.
1D-myo-Inositol 3-phosphate => myo-Inositol. 1D-myo-Inositol 3-phosphate + H2O <=> myo-Inositol + Orthophosphate (R01187, EC 3.1.3.25). Catalysed by myo-inositol-1(or 4)-monophosphatase: AMK58_09375.
D-Glucose => D-Glucose 6-phosphate. ATP + D-Glucose <=> ADP + D-Glucose 6-phosphate (R00299, EC 2.7.1.2). Catalysed by glucokinase: AMK58_04480.

[Compounds on the reference map, across all species]
D-Glucose; D-Glucose 6-phosphate; D-Glucose 1-phosphate; myo-Inositol; Streptomycin; dTDP-4-dehydro-beta-L-rhamnose; 2,4,6/3,5-Pentahydroxycyclohexanone; dTDP-glucose; Streptidine 6-phosphate; Streptomycin 6-phosphate; 1-Amino-1-deoxy-scyllo-inositol; Dihydrostreptomycin 6-phosphate; 1-Amino-1-deoxy-scyllo-inositol 4-phosphate; 1-Guanidino-1-deoxy-scyllo-inositol 4-phosphate; 1D-1-Guanidino-3-amino-1,3-dideoxy-scyllo-inositol; dTDP-L-rhamnose; dTDP-L-dihydrostreptose; 1D-myo-Inositol 3-phosphate; 1-Guanidino-1-deoxy-scyllo-inositol; 1D-1-Guanidino-1-deoxy-3-dehydro-scyllo-inositol; O-(1->4)-alpha-L-Dihydrostreptosyl-streptidine 6-phosphate; NDP-N-methyl-L-glucosamine; N1-Amidinostreptamine 6-phosphate; dTDP-4-oxo-6-deoxy-D-glucose

[Modules complete in this genome]
dTDP-L-Rha biosynthesis, Glc-1P => dTDP-L-Rha (M00793)

[Related pathways]
Polyketide sugar unit biosynthesis
